One subsystem of MegaModel for ASV00053 from 10 GCFs (ModelSEED/ProjectNotebooks), a genome-scale metabolic model of an organism or community that the file does not name: 119 reactions and 23 genes.
The model file names no subsystems; reactions are grouped by the subsystem or pathway that their identifiers have in BiGG, VMH, KEGG or MetaCyc, so a group may be only a fragment of its pathway.

1. 14-methyl-hexa-decanoyl-ACP[acyl-carrier-protein] transferase, EC 2.3.1.180
   14-methyl-hexa-decanoyl-ACP + CoA <=> acyl carrier protein + fa12coa,Anteiso-C17:0 CoA Anteisoheptadecanoyl-CoA  (cytosol)
   Genes: SPAF_RS00900 or WP_013904717.1

2. 2-methylbutanoyl-CoA[acyl-carrier-protein] transferase, EC 2.3.1.180
   2-methylbutanoyl-CoA(4-) + acyl carrier protein <=> 2-methylbutanoyl-ACP,2-methylbutyryl-ACP + CoA  (cytosol)
   Genes: SPAF_RS00900 or WP_013904717.1

3. 12-methyl-tetra-decanoyl-ACP[acyl-carrier-protein] transferase, EC 2.3.1.180
   12-methyl-tetra-decanoyl-ACP + CoA <=> acyl carrier protein + fa4coa,Anteiso-C15:0 CoA Anteisopentadecanoyl-CoA  (cytosol)
   Genes: SPAF_RS00900 or WP_013904717.1

4. 2-methylpropionyl-CoA[acyl-carrier-protein] transferase, EC 2.3.1.180
   isobutyryl-CoA(4-) + acyl carrier protein <=> 2-methylpropionyl-ACP,isobutyryl-ACP + CoA  (cytosol)
   Genes: SPAF_RS00900 or WP_013904717.1

5. 14-methyl-pentadecanoyl-ACP[acyl-carrier-protein] transferase, EC 2.3.1.180
   14-methyl-pentadecanoyl-ACP + CoA <=> acyl carrier protein + fa6coa,Iso-C16:0 CoA Isohexadecanoyl-CoA  (cytosol)
   Genes: SPAF_RS00900 or WP_013904717.1

6. 15-methyl-hexa-decanoyl-ACP[acyl-carrier-protein] transferase, EC 2.3.1.180
   15-methyl-hexa-decanoyl-ACP + CoA <=> acyl carrier protein + fa11coa, Iso-C17:0 CoA Isoheptadecanoyl-CoA  (cytosol)
   Genes: WP_013904717.1 or SPAF_RS00900

7. 13-methyl-tetra-decanoyl-ACP[acyl-carrier-protein] transferase, EC 2.3.1.180
   13-methyl-tetra-decanoyl-ACP + CoA <=> acyl carrier protein + fa3coa,Iso-C15:0 CoA Isopentadecanoyl-CoA  (cytosol)
   Genes: SPAF_RS00900 or WP_013904717.1

8. 12-methyl-tridecanoyl-ACP[acyl-carrier-protein] transferase, EC 2.3.1.180
   12-methyl-tridecanoyl-ACP + CoA <=> acyl carrier protein + fa1coa,Iso-C14:0 CoA Isotetradecanoyl-CoA  (cytosol)
   Genes: WP_013904717.1 or SPAF_RS00900

9. 3-methylbutanoyl-CoA[acyl-carrier-protein] transferase, EC 2.3.1.180
   Isovaleryl-CoA + acyl carrier protein <=> 3-methylbutanoyl-ACP,isovaleryl-ACP + CoA  (cytosol)
   Genes: SPAF_RS00900 or WP_013904717.1

10. hexadecanoyl-ACP[acyl-carrier-protein] transferase, EC 2.3.1.180
   CoA + Palmitoyl-ACP (n-C16:0ACP) <=> acyl carrier protein + Palmitoyl-CoA (n-C16:0CoA)  (cytosol)
   Genes: WP_013904717.1 or SPAF_RS00900

11. stearyl-ACP[acyl-carrier-protein] transferase, EC 2.3.1.180
   CoA + Octadecanoyl-ACP (n-C18:0ACP) <=> acyl carrier protein + Stearoyl-CoA (n-C18:0CoA)  (cytosol)
   Genes: SPAF_RS00900 or WP_013904717.1

12. tetradecanoyl-ACP[acyl-carrier-protein] transferase, EC 2.3.1.180
   CoA + Myristoyl-ACP (n-C14:0ACP) <=> acyl carrier protein + Tetradecanoyl-CoA (n-C14:0CoA)  (cytosol)
   Genes: WP_013904717.1 or SPAF_RS00900

13. myristoyl-1-acylglycerol-3-phosphate O-acyltransferase, EC 2.3.1.51
   1-tetradecanoyl-sn-glycerol 3-phosphate + Tetradecanoyl-CoA (n-C14:0CoA) => 1,2-ditetradecanoyl-sn-glycerol 3-phosphate + CoA  (cytosol)
   Genes: SPAF_RS03700 or WP_014713069.1

14. CDP-diacylglycerol synthetase (n-C14:0), EC 2.7.7.41
   CTP + H+ + 1,2-ditetradecanoyl-sn-glycerol 3-phosphate => CDP-1,2-ditetradecanoylglycerol + Diphosphate  (cytosol)
   Genes: SPAF_RS02120 or WP_041818427.1

15. Phosphatidylglycerol synthase (n-C14:0), EC 2.7.8.5
   CDP-1,2-ditetradecanoylglycerol + Glycerol 3-phosphate => CMP + H+ + Phosphatidylglycerophosphate (ditetradecanoyl, n-C14:0)  (cytosol)
   Genes: WP_003009208.1 or SPAF_RS10240

16. phosphatidylglycerol phosphate phosphatase (n-C14:0), EC 3.1.3.27
   Phosphatidylglycerophosphate (ditetradecanoyl, n-C14:0) + H2O => Phosphatidylglycerol (ditetradecanoyl, n-C14:0) + phosphate  (cytosol)
   Genes: SPAF_RS08335

17. myristoyl-cardiolipin synthase, EC 2.7.8.-
   2 Phosphatidylglycerol (ditetradecanoyl, n-C14:0) <=> cardiolipin (tetratetradecanoyl, n-C14:0) + Glycerol  (cytosol)
   Genes: SPAF_RS05515 or SPAF_RS09925

18. palmitoyl-cardiolipin synthase, EC 2.7.8.-
   2 Phosphatidylglycerol (dihexadecanoyl, n-C16:0) <=> cardiolipin (tetrahexadecanoyl, n-C16:0) + Glycerol  (cytosol)
   Genes: SPAF_RS05515 or SPAF_RS09925

19. stearoyl-cardiolipin synthase, EC 2.7.8.-
   2 Phosphatidylglycerol (dioctadecanoyl, n-C18:0) <=> cardiolipin (tetraoctadecanoyl, n-C18:0) + Glycerol  (cytosol)
   Genes: SPAF_RS05515 or SPAF_RS09925

20. anteisopentadecanoyl-cardiolipin synthase, EC 2.7.8.-
   2 Phosphatidylglycerol (12-methyl-tetradecanoyl, anteiso-C15) <=> cardiolipin (12-methyl-tetradecanoyl, anteiso-C15) + Glycerol  (cytosol)
   Genes: SPAF_RS09925 or SPAF_RS05515

21. anteisoheptadecanoyl-cardiolipin synthase, EC 2.7.8.-
   2 Phosphatidylglycerol (14-methyl-hexadecanoyl, anteiso-C17) <=> cardiolipin (14-methyl-hexadecanoyl, anteiso-C17) + Glycerol  (cytosol)
   Genes: SPAF_RS05515 or SPAF_RS09925

22. isotetradecanoyl-cardiolipin synthase, EC 2.7.8.-
   2 Phosphatidylglycerol (12-methyltridecanoyl, iso-C14) <=> cardiolipin (12-methyl-tridecanoyl, iso-C14) + Glycerol  (cytosol)
   Genes: SPAF_RS09925 or SPAF_RS05515

23. isopentadecanoyl-cardiolipin synthase, EC 2.7.8.-
   2 Phosphatidylglycerol (13-methyltetradecanoyl, iso-C15) <=> cardiolipin (13-methyl-tetradecanoyl, iso-C15) + Glycerol  (cytosol)
   Genes: SPAF_RS09925 or SPAF_RS05515

24. isohexadecanoyl-cardiolipin synthase, EC 2.7.8.-
   2 Phosphatidylglycerol (14-methylpentadecanoyl, iso-C16) <=> cardiolipin (14-methyl-pentadecanoyl, iso-C16) + Glycerol  (cytosol)
   Genes: SPAF_RS09925 or SPAF_RS05515

25. isoheptadecanoyl-cardiolipin synthase, EC 2.7.8.-
   2 Phosphatidylglycerol (15-methyl-hexadecanoyl, iso-C17) <=> cardiolipin (15-methyl-hexadecanoyl, iso-C17) + Glycerol  (cytosol)
   Genes: SPAF_RS05515 or SPAF_RS09925

26. stearoyl-1-acylglycerol-3-phosphate O-acyltransferase, EC 2.3.1.51
   1-octadecanoyl-sn-glycerol 3-phosphate + Stearoyl-CoA (n-C18:0CoA) => 1,2-dioctadecanoyl-sn-glycerol 3-phosphate + CoA  (cytosol)
   Genes: SPAF_RS03700 or WP_014713069.1

27. CDP-diacylglycerol synthetase (n-C18:0), EC 2.7.7.41
   CTP + H+ + 1,2-dioctadecanoyl-sn-glycerol 3-phosphate => CDP-1,2-dioctadecanoylglycerol + Diphosphate  (cytosol)
   Genes: SPAF_RS02120 or WP_041818427.1

28. Phosphatidylglycerol synthase (n-C18:0), EC 2.7.8.5
   CDP-1,2-dioctadecanoylglycerol + Glycerol 3-phosphate => CMP + H+ + Phosphatidylglycerophosphate (dioctadecanoyl, n-C18:0)  (cytosol)
   Genes: SPAF_RS10240 or WP_003009208.1

29. phosphatidylglycerol phosphate phosphatase (n-C18:0), EC 3.1.3.27
   Phosphatidylglycerophosphate (dioctadecanoyl, n-C18:0) + H2O => Phosphatidylglycerol (dioctadecanoyl, n-C18:0) + phosphate  (cytosol)
   Genes: SPAF_RS08335

30. Phosphatidylserine syntase (n-C18:0), EC 2.7.8.8
   CDP-1,2-dioctadecanoylglycerol + L-serine => CMP + H+ + phosphatidylserine (dioctadecanoyl, n-C18:0)  (cytosol)

31. Phosphatidylserine decarboxylase (n-C18:0), EC 4.1.1.65
   phosphatidylserine (dioctadecanoyl, n-C18:0) + H+ => phosphatidylethanolamine (dioctadecanoyl, n-C18:0) + CO2  (cytosol)

32. Phosphatidate phosphatase (n-C18:0), EC 3.1.3.4
   H2O + 1,2-dioctadecanoyl-sn-glycerol 3-phosphate => 1,2-Diacyl-sn-glycerol (dioctadecanoyl, n-C18:0) + phosphate  (cytosol)

33. diacylglycerol kinase (n-C18:0), EC 2.7.1.107
   1,2-Diacyl-sn-glycerol (dioctadecanoyl, n-C18:0) + ATP => ADP + H+ + 1,2-dioctadecanoyl-sn-glycerol 3-phosphate  (cytosol)
   Genes: WP_014713167.1 or SPAF_RS07555

34. palmitoyl-1-acylglycerol-3-phosphate O-acyltransferase, EC 2.3.1.51
   1-hexadecanoyl-sn-glycerol 3-phosphate + Palmitoyl-CoA (n-C16:0CoA) => 1,2-dihexadecanoyl-sn-glycerol 3-phosphate + CoA  (cytosol)
   Genes: WP_014713069.1 or SPAF_RS03700

35. CDP-diacylglycerol synthetase (n-C16:0), EC 2.7.7.41
   CTP + H+ + 1,2-dihexadecanoyl-sn-glycerol 3-phosphate => CDP-1,2-dihexadecanoylglycerol + Diphosphate  (cytosol)
   Genes: WP_041818427.1 or SPAF_RS02120

36. Phosphatidylglycerol synthase (n-C16:0), EC 2.7.8.5
   CDP-1,2-dihexadecanoylglycerol + Glycerol 3-phosphate => CMP + H+ + Phosphatidylglycerophosphate (dihexadecanoyl, n-C16:0)  (cytosol)
   Genes: SPAF_RS10240 or WP_003009208.1

37. phosphatidylglycerol phosphate phosphatase (n-C16:0), EC 3.1.3.27
   Phosphatidylglycerophosphate (dihexadecanoyl, n-C16:0) + H2O => Phosphatidylglycerol (dihexadecanoyl, n-C16:0) + phosphate  (cytosol)
   Genes: SPAF_RS08335

38. isotetradecanoyl-1-acylglycerol-3-phosphate O-acyltransferase, EC 2.3.1.51
   1-isotetradecanoyl-sn-glycerol 3-phosphate (12-methyl-tridecanoyl, iso-C14) + fa1coa,Iso-C14:0 CoA Isotetradecanoyl-CoA => 1,2-diisotetradecanoyl-sn-glycerol 3-phosphate (12-methyl-tridecanoyl, iso-C14) + CoA + H+  (cytosol)
   Genes: SPAF_RS03700 or WP_014713069.1

39. isotetradecanoyl-phosphatidate cytidylyltransferase, EC 2.7.7.41
   CTP + H+ + 1,2-diisotetradecanoyl-sn-glycerol 3-phosphate (12-methyl-tridecanoyl, iso-C14) => CDP-1,2-diisotetradecanoylglycerol (12-methyl-tridecanoyl, iso-C14) + Diphosphate  (cytosol)
   Genes: WP_041818427.1 or SPAF_RS02120

40. isotetradecanoyl-CDPdiacylglycerolsn-glycerol-3-phosphate 3-phosphatidyltransferase, EC 2.7.8.5
   CDP-1,2-diisotetradecanoylglycerol (12-methyl-tridecanoyl, iso-C14) + Glycerol 3-phosphate => CMP + H+ + Phosphatidylglycerophosphate (12-methyltridecanoyl, iso-C14)  (cytosol)
   Genes: WP_003009208.1 or SPAF_RS10240

41. isotetradecanoyl-Phosphatidylglycerophosphate phosphohydrolase, EC 3.1.3.27
   Phosphatidylglycerophosphate (12-methyltridecanoyl, iso-C14) + H2O => Phosphatidylglycerol (12-methyltridecanoyl, iso-C14) + phosphate  (cytosol)
   Genes: SPAF_RS08335

42. isotetradecanoyl-glycerol-3-phosphate O-acyltransferase, EC 2.3.1.15
   Glycerol 3-phosphate + H+ + fa1coa,Iso-C14:0 CoA Isotetradecanoyl-CoA => 1-isotetradecanoyl-sn-glycerol 3-phosphate (12-methyl-tridecanoyl, iso-C14) + CoA  (cytosol)
   Genes: WP_014713260.1 or (SPAF_RS00245 and SPAF_RS04970)

43. isopentadecanoyl-1-acylglycerol-3-phosphate O-acyltransferase, EC 2.3.1.51
   1-isopentadecanoyl-sn-glycerol 3-phosphate (13-methyl-tetradecanoyl, iso-C15) + fa3coa,Iso-C15:0 CoA Isopentadecanoyl-CoA => 1,2-diisopentadecanoyl-sn-glycerol 3-phosphate (13-methyl-tetradecanoyl, iso-C15) + CoA + H+  (cytosol)
   Genes: WP_014713069.1 or SPAF_RS03700

44. isopentadecanoyl-phosphatidate cytidylyltransferase, EC 2.7.7.41
   CTP + H+ + 1,2-diisopentadecanoyl-sn-glycerol 3-phosphate (13-methyl-tetradecanoyl, iso-C15) => CDP-1,2-diisopentadecanoylglycerol (13-methyl-tetradecanoyl, iso-C15) + Diphosphate  (cytosol)
   Genes: SPAF_RS02120 or WP_041818427.1

45. isopentadecanoyl-CDPdiacylglycerolsn-glycerol-3-phosphate 3-phosphatidyltransferase, EC 2.7.8.5
   CDP-1,2-diisopentadecanoylglycerol (13-methyl-tetradecanoyl, iso-C15) + Glycerol 3-phosphate => CMP + H+ + Phosphatidylglycerophosphate (13-methyltetradecanoyl, iso-C15)  (cytosol)
   Genes: WP_003009208.1 or SPAF_RS10240

46. isopentadecanoyl-Phosphatidylglycerophosphate phosphohydrolase, EC 3.1.3.27
   Phosphatidylglycerophosphate (13-methyltetradecanoyl, iso-C15) + H2O => Phosphatidylglycerol (13-methyltetradecanoyl, iso-C15) + phosphate  (cytosol)
   Genes: SPAF_RS08335

47. isopentadecanoyl-glycerol-3-phosphate O-acyltransferase, EC 2.3.1.15
   Glycerol 3-phosphate + H+ + fa3coa,Iso-C15:0 CoA Isopentadecanoyl-CoA => 1-isopentadecanoyl-sn-glycerol 3-phosphate (13-methyl-tetradecanoyl, iso-C15) + CoA  (cytosol)
   Genes: WP_014713260.1 or (SPAF_RS00245 and SPAF_RS04970)

48. isoheptadecanoyl-1-acylglycerol-3-phosphate O-acyltransferase, EC 2.3.1.51
   1-isoheptadecanoyl-sn-glycerol 3-phosphate (15-methyl-hexadecanoyl, iso-C17) + fa11coa, Iso-C17:0 CoA Isoheptadecanoyl-CoA => 1,2-diisoheptadecanoyl-sn-glycerol 3-phosphate (15-methyl-hexadecanoyl, iso-C17) + CoA  (cytosol)
   Genes: WP_014713069.1 or SPAF_RS03700

49. isoheptadecanoyl-phosphatidate cytidylyltransferase, EC 2.7.7.41
   CTP + H+ + 1,2-diisoheptadecanoyl-sn-glycerol 3-phosphate (15-methyl-hexadecanoyl, iso-C17) => CDP-1,2-diisoheptadecanoylglycerol (15-methyl-hexadecanoyl, iso-C17) + Diphosphate  (cytosol)
   Genes: WP_041818427.1 or SPAF_RS02120

50. isoheptadecanoyl-CDPdiacylglycerolsn-glycerol-3-phosphate 3-phosphatidyltransferase, EC 2.7.8.5
   CDP-1,2-diisoheptadecanoylglycerol (15-methyl-hexadecanoyl, iso-C17) + Glycerol 3-phosphate => CMP + H+ + Phosphatidylglycerophosphate (15-methyl-hexadecanoyl, iso-C17)  (cytosol)
   Genes: WP_003009208.1 or SPAF_RS10240

51. isoheptadecanoyl-Phosphatidylglycerophosphate phosphohydrolase, EC 3.1.3.27
   Phosphatidylglycerophosphate (15-methyl-hexadecanoyl, iso-C17) + H2O => Phosphatidylglycerol (15-methyl-hexadecanoyl, iso-C17) + phosphate  (cytosol)
   Genes: SPAF_RS08335

52. isoheptadecanoyl-CDPdiacylglycerol-serine O-phosphatidyltransferase, EC 2.7.8.8
   CDP-1,2-diisoheptadecanoylglycerol (15-methyl-hexadecanoyl, iso-C17) + L-serine => CMP + H+ + Phosphatidylserine (15-methyl-hexadecanoyl, iso-C17)  (cytosol)

53. isoheptadecanoyl-phosphatidylserine decarboxylase, EC 4.1.1.65
   Phosphatidylserine (15-methyl-hexadecanoyl, iso-C17) + H+ => Phosphatidylethanolamine (15-methyl-hexadecanoyl, iso-C17) + CO2  (cytosol)

54. isoheptadecanoyl-phosphatidic acid phosphatase, EC 3.1.3.4
   H2O + 1,2-diisoheptadecanoyl-sn-glycerol 3-phosphate (15-methyl-hexadecanoyl, iso-C17) => 1,2-Diisoheptadecanoyl-sn-glycerol + phosphate  (cytosol)

55. isoheptadecanoyl-Diacylglycerol kinase, EC 2.7.1.107
   1,2-Diisoheptadecanoyl-sn-glycerol + ATP => ADP + H+ + 1,2-diisoheptadecanoyl-sn-glycerol 3-phosphate (15-methyl-hexadecanoyl, iso-C17)  (cytosol)
   Genes: WP_014713167.1 or SPAF_RS07555

56. isoheptadecanoyl-glycerol-3-phosphate O-acyltransferase, EC 2.3.1.15
   Glycerol 3-phosphate + fa11coa, Iso-C17:0 CoA Isoheptadecanoyl-CoA => 1-isoheptadecanoyl-sn-glycerol 3-phosphate (15-methyl-hexadecanoyl, iso-C17) + CoA  (cytosol)
   Genes: WP_014713260.1 or (SPAF_RS04970 and SPAF_RS00245)

57. isohexadecanoyl-1-acylglycerol-3-phosphate O-acyltransferase, EC 2.3.1.51
   1-isohexadecanoyl-sn-glycerol 3-phosphate (14-methyl-pentadecanoyl, iso-C16) + fa6coa,Iso-C16:0 CoA Isohexadecanoyl-CoA => 1,2-diisohexadecanoyl-sn-glycerol 3-phosphate (14-methyl-pentadecanoyl, iso-C16) + CoA + H+  (cytosol)
   Genes: WP_014713069.1 or SPAF_RS03700

58. isohexadecanoyl-phosphatidate cytidylyltransferase, EC 2.7.7.41
   CTP + H+ + 1,2-diisohexadecanoyl-sn-glycerol 3-phosphate (14-methyl-pentadecanoyl, iso-C16) => CDP-1,2-diisohexadecanoylglycerol (14-methyl-pentadecanoyl, iso-C16) + Diphosphate  (cytosol)
   Genes: SPAF_RS02120 or WP_041818427.1

59. isohexadecanoyl-CDPdiacylglycerolsn-glycerol-3-phosphate 3-phosphatidyltransferase, EC 2.7.8.5
   CDP-1,2-diisohexadecanoylglycerol (14-methyl-pentadecanoyl, iso-C16) + Glycerol 3-phosphate => CMP + H+ + Phosphatidylglycerophosphate (14-methylpentadecanoyl, iso-C16)  (cytosol)
   Genes: SPAF_RS10240 or WP_003009208.1

60. isohexadecanoyl-Phosphatidylglycerophosphate phosphohydrolase, EC 3.1.3.27
   Phosphatidylglycerophosphate (14-methylpentadecanoyl, iso-C16) + H2O => Phosphatidylglycerol (14-methylpentadecanoyl, iso-C16) + phosphate  (cytosol)
   Genes: SPAF_RS08335

61. isohexadecanoyl-glycerol-3-phosphate O-acyltransferase, EC 2.3.1.15
   Glycerol 3-phosphate + H+ + fa6coa,Iso-C16:0 CoA Isohexadecanoyl-CoA => 1-isohexadecanoyl-sn-glycerol 3-phosphate (14-methyl-pentadecanoyl, iso-C16) + CoA  (cytosol)
   Genes: WP_014713260.1 or (SPAF_RS00245 and SPAF_RS04970)

62. anteisopentadecanoyl-1-acylglycerol-3-phosphate O-acyltransferase, EC 2.3.1.51
   1-anteisopentadecanoyl-sn-glycerol 3-phosphate (12-methyl-tetradecanoyl, anteiso-C15) + fa4coa,Anteiso-C15:0 CoA Anteisopentadecanoyl-CoA => 1,2-dianteisopentadecanoyl-sn-glycerol 3-phosphate (12-methyl-tetradecanoyl, anteiso-C15) + CoA + H+  (cytosol)
   Genes: SPAF_RS03700 or WP_014713069.1

63. anteisopentadecanoyl-phosphatidate cytidylyltransferase, EC 2.7.7.41
   CTP + H+ + 1,2-dianteisopentadecanoyl-sn-glycerol 3-phosphate (12-methyl-tetradecanoyl, anteiso-C15) => CDP-1,2-dianteisopentadecanoylglycerol (12-methyl-tetradecanoyl, anteiso-C15) + Diphosphate  (cytosol)
   Genes: WP_041818427.1 or SPAF_RS02120

64. anteisopentadecanoyl-CDPdiacylglycerolsn-glycerol-3-phosphate 3-phosphatidyltransferase, EC 2.7.8.5
   CDP-1,2-dianteisopentadecanoylglycerol (12-methyl-tetradecanoyl, anteiso-C15) + Glycerol 3-phosphate => CMP + H+ + Phosphatidylglycerophosphate (12-methyl-tetradecanoyl, anteiso-C15)  (cytosol)
   Genes: SPAF_RS10240 or WP_003009208.1

65. anteisopentadecanoyl-Phosphatidylglycerophosphate phosphohydrolase, EC 3.1.3.27
   Phosphatidylglycerophosphate (12-methyl-tetradecanoyl, anteiso-C15) + H2O => Phosphatidylglycerol (12-methyl-tetradecanoyl, anteiso-C15) + phosphate  (cytosol)
   Genes: SPAF_RS08335

66. anteisopentadecanoyl-glycerol-3-phosphate O-acyltransferase, EC 2.3.1.15
   fa4coa,Anteiso-C15:0 CoA Anteisopentadecanoyl-CoA + Glycerol 3-phosphate + H+ => 1-anteisopentadecanoyl-sn-glycerol 3-phosphate (12-methyl-tetradecanoyl, anteiso-C15) + CoA  (cytosol)
   Genes: WP_014713260.1 or (SPAF_RS04970 and SPAF_RS00245)

67. anteisoheptadecanoyl-1-acylglycerol-3-phosphate O-acyltransferase, EC 2.3.1.51
   1-anteisoheptadecanoyl-sn-glycerol 3-phosphate (14-methyl-hexadecanoyl, anteiso-C17) + fa12coa,Anteiso-C17:0 CoA Anteisoheptadecanoyl-CoA => 1,2-dianteisoheptadecanoyl-sn-glycerol 3-phosphate (14-methyl-hexadecanoyl, anteiso-C17) + CoA  (cytosol)
   Genes: SPAF_RS03700 or WP_014713069.1

68. anteisoheptadecanoyl-phosphatidate cytidylyltransferase, EC 2.7.7.41
   CTP + H+ + 1,2-dianteisoheptadecanoyl-sn-glycerol 3-phosphate (14-methyl-hexadecanoyl, anteiso-C17) => CDP-1,2-dianteisoheptadecanoylglycerol (14-methyl-hexadecanoyl, anteiso-C17) + Diphosphate  (cytosol)
   Genes: SPAF_RS02120 or WP_041818427.1

69. anteisoheptadecanoyl-CDPdiacylglycerolsn-glycerol-3-phosphate 3-phosphatidyltransferase, EC 2.7.8.5
   CDP-1,2-dianteisoheptadecanoylglycerol (14-methyl-hexadecanoyl, anteiso-C17) + Glycerol 3-phosphate => CMP + H+ + Phosphatidylglycerophosphate (14-methyl-hexadecanoyl, anteiso-C17)  (cytosol)
   Genes: WP_003009208.1 or SPAF_RS10240

70. anteisoheptadecanoyl-Phosphatidylglycerophosphate phosphohydrolase, EC 3.1.3.27
   Phosphatidylglycerophosphate (14-methyl-hexadecanoyl, anteiso-C17) + H2O => Phosphatidylglycerol (14-methyl-hexadecanoyl, anteiso-C17) + phosphate  (cytosol)
   Genes: SPAF_RS08335

71. anteisoheptadecanoyl-CDPdiacylglycerol-serine O-phosphatidyltransferase, EC 2.7.8.8
   CDP-1,2-dianteisoheptadecanoylglycerol (14-methyl-hexadecanoyl, anteiso-C17) + L-serine => CMP + H+ + Phosphatidylserine (14-methyl-hexadecanoyl, anteiso-C17)  (cytosol)

72. anteisoheptadecanoyl-phosphatidylserine decarboxylase, EC 4.1.1.65
   Phosphatidylserine (14-methyl-hexadecanoyl, anteiso-C17) + H+ => Phosphatidylethanolamine (14-methyl-hexadecanoyl, anteiso-C17) + CO2  (cytosol)

73. anteisoheptadecanoyl-phosphatidic acid phosphatase, EC 3.1.3.4
   H2O + 1,2-dianteisoheptadecanoyl-sn-glycerol 3-phosphate (14-methyl-hexadecanoyl, anteiso-C17) => 1,2-Dianteisoheptadecanoyl-sn-glycerol + phosphate  (cytosol)

74. anteisoheptadecanoyl-UDP-glucosyltransferase (monoglucosyl)
   1,2-Dianteisoheptadecanoyl-sn-glycerol + UDPglucose <=> Monoglucosyl-1,2 dianteisoheptadecanoylglycerol + UDP + H+  (cytosol)

75. anteisoheptadecanoyl-UDP-glucosyltransferase (diglucosyl)
   Monoglucosyl-1,2 dianteisoheptadecanoylglycerol + UDPglucose <=> Diglucosyl-1,2 dianteisoheptadecanoylglycerol + H+ + UDP  (cytosol)

76. anteisoheptadecanoyl-Diacylglycerol kinase, EC 2.7.1.107
   1,2-Dianteisoheptadecanoyl-sn-glycerol + ATP => ADP + H+ + 1,2-dianteisoheptadecanoyl-sn-glycerol 3-phosphate (14-methyl-hexadecanoyl, anteiso-C17)  (cytosol)
   Genes: SPAF_RS07555 or WP_014713167.1

77. anteisoheptadecanoyl-glycerol-3-phosphate O-acyltransferase, EC 2.3.1.15
   fa12coa,Anteiso-C17:0 CoA Anteisoheptadecanoyl-CoA + Glycerol 3-phosphate => 1-anteisoheptadecanoyl-sn-glycerol 3-phosphate (14-methyl-hexadecanoyl, anteiso-C17) + CoA  (cytosol)
   Genes: WP_014713260.1 or (SPAF_RS00245 and SPAF_RS04970)

78. diacylglycerol kinase (n-C12:0), EC 2.7.1.107
   1,2-Diacyl-sn-glycerol (didodecanoyl, n-C12:0) + ATP => ADP + H+ + 1,2-didodecanoyl-sn-glycerol 3-phosphate  (cytosol)
   Genes: SPAF_RS07555 or WP_014713167.1

79. CDP-diacylglycerol synthetase (n-C12:0), EC 2.7.7.41
   CTP + H+ + 1,2-didodecanoyl-sn-glycerol 3-phosphate => CDP-1,2-didodecanoylglycerol + Diphosphate  (cytosol)
   Genes: WP_041818427.1 or SPAF_RS02120

80. Phosphatidylglycerol synthase (n-C12:0), EC 2.7.8.5
   CDP-1,2-didodecanoylglycerol + Glycerol 3-phosphate => CMP + H+ + Phosphatidylglycerophosphate (didodecanoyl, n-C12:0)  (cytosol)
   Genes: WP_003009208.1 or SPAF_RS10240

81. phosphatidylglycerol phosphate phosphatase (n-C14:0), EC 3.1.3.27
   Phosphatidylglycerophosphate (didodecanoyl, n-C12:0) + H2O => Phosphatidylglycerol (didodecanoyl, n-C12:0) + phosphate  (cytosol)
   Genes: SPAF_RS08335

82. diacylglycerol kinase (n-C14:0), EC 2.7.1.107
   1,2-Diacyl-sn-glycerol (ditetradecanoyl, n-C14:0) + ATP => ADP + H+ + 1,2-ditetradecanoyl-sn-glycerol 3-phosphate  (cytosol)
   Genes: SPAF_RS07555 or WP_014713167.1

83. diacylglycerol kinase (n-C14:1), EC 2.7.1.107
   1,2-Diacyl-sn-glycerol (ditetradec-7-enoyl, n-C14:1) + ATP => ADP + H+ + 1,2-ditetradec-7-enoyl-sn-glycerol 3-phosphate  (cytosol)
   Genes: WP_014713167.1 or SPAF_RS07555

84. CDP-diacylglycerol synthetase (n-C14:1), EC 2.7.7.41
   CTP + H+ + 1,2-ditetradec-7-enoyl-sn-glycerol 3-phosphate => CDP-1,2-ditetradec-7-enoylglycerol + Diphosphate  (cytosol)
   Genes: WP_041818427.1 or SPAF_RS02120

85. Phosphatidylglycerol synthase (n-C14:1), EC 2.7.8.5
   CDP-1,2-ditetradec-7-enoylglycerol + Glycerol 3-phosphate => CMP + H+ + Phosphatidylglycerophosphate (ditetradec-7-enoyl, n-C14:1)  (cytosol)
   Genes: WP_003009208.1 or SPAF_RS10240

86. phosphatidylglycerol phosphate phosphatase (n-C14:1), EC 3.1.3.27
   Phosphatidylglycerophosphate (ditetradec-7-enoyl, n-C14:1) + H2O => Phosphatidylglycerol (ditetradec-7-enoyl, n-C14:1) + phosphate  (cytosol)
   Genes: SPAF_RS08335

87. diacylglycerol kinase (n-C16:0), EC 2.7.1.107
   1,2-Diacyl-sn-glycerol (dihexadecanoyl, n-C16:0) + ATP => ADP + H+ + 1,2-dihexadecanoyl-sn-glycerol 3-phosphate  (cytosol)
   Genes: SPAF_RS07555 or WP_014713167.1

88. diacylglycerol kinase (n-C16:1), EC 2.7.1.107
   1,2-Diacyl-sn-glycerol (dihexadec-9-enoyl, n-C16:1) + ATP => ADP + H+ + 1,2-dihexadec-9-enoyl-sn-glycerol 3-phosphate  (cytosol)
   Genes: SPAF_RS07555 or WP_014713167.1

89. CDP-diacylglycerol synthetase (n-C16:1), EC 2.7.7.41
   CTP + H+ + 1,2-dihexadec-9-enoyl-sn-glycerol 3-phosphate => CDP-1,2-dihexadec-9-enoylglycerol + Diphosphate  (cytosol)
   Genes: SPAF_RS02120 or WP_041818427.1

90. Phosphatidylglycerol synthase (n-C16:1), EC 2.7.8.5
   CDP-1,2-dihexadec-9-enoylglycerol + Glycerol 3-phosphate => CMP + H+ + Phosphatidylglycerophosphate (dihexadec-9-enoyl, n-C16:1)  (cytosol)
   Genes: WP_003009208.1 or SPAF_RS10240

91. phosphatidylglycerol phosphate phosphatase (n-C16:1), EC 3.1.3.27
   Phosphatidylglycerophosphate (dihexadec-9-enoyl, n-C16:1) + H2O => Phosphatidylglycerol (dihexadec-9-enoyl, n-C16:1) + phosphate  (cytosol)
   Genes: SPAF_RS08335

92. diacylglycerol kinase (n-C18:1), EC 2.7.1.107
   1,2-Diacyl-sn-glycerol (dioctadec-11-enoyl, n-C18:1) + ATP => ADP + H+ + 1,2-dioctadec-11-enoyl-sn-glycerol 3-phosphate  (cytosol)
   Genes: SPAF_RS07555 or WP_014713167.1

93. CDP-diacylglycerol synthetase (n-C18:1), EC 2.7.7.41
   CTP + H+ + 1,2-dioctadec-11-enoyl-sn-glycerol 3-phosphate => CDP-1,2-dioctadec-11-enoylglycerol + Diphosphate  (cytosol)
   Genes: WP_041818427.1 or SPAF_RS02120

94. Phosphatidylglycerol synthase (n-C18:1), EC 2.7.8.5
   CDP-1,2-dioctadec-11-enoylglycerol + Glycerol 3-phosphate => CMP + H+ + Phosphatidylglycerophosphate (dioctadec-11-enoyl, n-C18:1)  (cytosol)
   Genes: SPAF_RS10240 or WP_003009208.1

95. phosphatidylglycerol phosphate phosphatase (n-C18:1), EC 3.1.3.27
   Phosphatidylglycerophosphate (dioctadec-11-enoyl, n-C18:1) + H2O => Phosphatidylglycerol (dioctadec-11-enoyl, n-C18:1) + phosphate  (cytosol)
   Genes: SPAF_RS08335

96. Glycerophosphodiester Phosphodiesterase (Glycerophosphocholine), EC 3.1.4.2, 3.1.4.46
   sn-Glycero-3-phosphocholine + H2O => Choline + Glycerol 3-phosphate + H+  (cytosol)
   Genes: SPAF_RS06980 or WP_014713562.1 or WP_014713582.1

97. Choline Kinase, EC 2.7.1.32
   ATP + Choline => choline phosphate(1-) + ADP + H+  (cytosol)
   Genes: SPAF_RS08980 or WP_041826561.1

98. glycerol-3-phosphate acyltransferase (C12:0), EC 2.3.1.15
   Glycerol 3-phosphate + Dodecanoyl-ACP (n-C12:0ACP) => 1-acyl-sn-glycerol 3-phosphate(2-) + acyl carrier protein  (cytosol)
   Genes: WP_014713260.1 or (SPAF_RS00245 and SPAF_RS04970)

99. 1-tetradecanoyl-sn-glycerol 3-phosphate O-acyltransferase (n-C12:0), EC 2.3.1.51
   1-acyl-sn-glycerol 3-phosphate(2-) + Dodecanoyl-ACP (n-C12:0ACP) => 1,2-didodecanoyl-sn-glycerol 3-phosphate + acyl carrier protein  (cytosol)
   Genes: SPAF_RS03700 or WP_014713069.1

100. glycerol-3-phosphate acyltransferase (C14:0), EC 2.3.1.15
   Glycerol 3-phosphate + Myristoyl-ACP (n-C14:0ACP) => 1-tetradecanoyl-sn-glycerol 3-phosphate + acyl carrier protein  (cytosol)
   Genes: WP_014713260.1 or (SPAF_RS00245 and SPAF_RS04970)

101. 1-tetradecanoyl-sn-glycerol 3-phosphate O-acyltransferase (n-C14:0), EC 2.3.1.51
   1-tetradecanoyl-sn-glycerol 3-phosphate + Myristoyl-ACP (n-C14:0ACP) => acyl carrier protein + 1,2-ditetradecanoyl-sn-glycerol 3-phosphate  (cytosol)
   Genes: WP_014713069.1 or SPAF_RS03700

102. glycerol-3-phosphate acyltransferase (C14:1), EC 2.3.1.15
   Glycerol 3-phosphate + cis-tetradec-7-enoyl-[acyl-carrier protein] (n-C14:1) => 1-tetradec-7-enoyl-sn-glycerol 3-phosphate + acyl carrier protein  (cytosol)
   Genes: WP_014713260.1 or (SPAF_RS04970 and SPAF_RS00245)

103. 1-tetradec-7-enoyl-sn-glycerol 3-phosphate O-acyltransferase (n-C14:1), EC 2.3.1.51
   1-tetradec-7-enoyl-sn-glycerol 3-phosphate + cis-tetradec-7-enoyl-[acyl-carrier protein] (n-C14:1) => 1,2-ditetradec-7-enoyl-sn-glycerol 3-phosphate + acyl carrier protein  (cytosol)
   Genes: SPAF_RS03700 or WP_014713069.1

104. glycerol-3-phosphate acyltransferase (C16:0), EC 2.3.1.15
   Glycerol 3-phosphate + Palmitoyl-ACP (n-C16:0ACP) => 1-hexadecanoyl-sn-glycerol 3-phosphate + acyl carrier protein  (cytosol)
   Genes: WP_014713260.1 or (SPAF_RS00245 and SPAF_RS04970)

105. 1-hexadecanoyl-sn-glycerol 3-phosphate O-acyltransferase (n-C16:0), EC 2.3.1.51
   1-hexadecanoyl-sn-glycerol 3-phosphate + Palmitoyl-ACP (n-C16:0ACP) => acyl carrier protein + 1,2-dihexadecanoyl-sn-glycerol 3-phosphate  (cytosol)
   Genes: WP_014713069.1 or SPAF_RS03700

106. glycerol-3-phosphate acyltransferase (C16:1), EC 2.3.1.15
   Glycerol 3-phosphate + cis-hexadec-9-enoyl-[acyl-carrier protein] (n-C16:1) => 1-hexadec-9-enoyl-sn-glycerol 3-phosphate + acyl carrier protein  (cytosol)
   Genes: WP_014713260.1 or (SPAF_RS04970 and SPAF_RS00245)

107. 1-hexadec-7-enoyl-sn-glycerol 3-phosphate O-acyltransferase (n-C16:1), EC 2.3.1.51
   1-hexadec-9-enoyl-sn-glycerol 3-phosphate + cis-hexadec-9-enoyl-[acyl-carrier protein] (n-C16:1) => 1,2-dihexadec-9-enoyl-sn-glycerol 3-phosphate + acyl carrier protein  (cytosol)
   Genes: SPAF_RS03700 or WP_014713069.1

108. glycerol-3-phosphate acyltransferase (C18:0), EC 2.3.1.15
   Glycerol 3-phosphate + Octadecanoyl-ACP (n-C18:0ACP) => 1-octadecanoyl-sn-glycerol 3-phosphate + acyl carrier protein  (cytosol)
   Genes: WP_014713260.1 or (SPAF_RS04970 and SPAF_RS00245)

109. 1-octadecanoyl-sn-glycerol 3-phosphate O-acyltransferase (n-C18:0), EC 2.3.1.51
   Octadecanoyl-ACP (n-C18:0ACP) + 1-octadecanoyl-sn-glycerol 3-phosphate => acyl carrier protein + 1,2-dioctadecanoyl-sn-glycerol 3-phosphate  (cytosol)
   Genes: WP_014713069.1 or SPAF_RS03700

110. glycerol-3-phosphate acyltransferase (C18:1), EC 2.3.1.15
   Glycerol 3-phosphate + cis-octadec-11-enoyl-[acyl-carrier protein] (n-C18:1) => 1-octadec-11-enoyl-sn-glycerol 3-phosphate + acyl carrier protein  (cytosol)
   Genes: WP_014713260.1 or (SPAF_RS04970 and SPAF_RS00245)

111. 1-octadec-7-enoyl-sn-glycerol 3-phosphate O-acyltransferase (n-C18:1), EC 2.3.1.51
   1-octadec-11-enoyl-sn-glycerol 3-phosphate + cis-octadec-11-enoyl-[acyl-carrier protein] (n-C18:1) => 1,2-dioctadec-11-enoyl-sn-glycerol 3-phosphate + acyl carrier protein  (cytosol)
   Genes: SPAF_RS03700 or WP_014713069.1

112. Glycerol-3-Phosphate Dehydrogenase (NAD), EC 1.1.1.94
   Glycerol 3-phosphate + NAD+ <=> Dihydroxyacetone phosphate + H+ + NADH  (cytosol)
   Genes: SPAF_RS09585 or SPAF_RS09585

113. Glycerophosphodiester phosphodiesterase (Glycerophosphoethanolamine), EC 3.1.4.46
   sn-Glycero-3-phosphoethanolamine + H2O => Ethanolamine + Glycerol 3-phosphate + H+  (cytosol)
   Genes: SPAF_RS06980 or WP_014713582.1 or WP_014713562.1

114. Glycerophosphodiester phosphodiesterase (Glycerophosphoglycerol), EC 3.1.4.46
   Glycerophosphoglycerol + H2O => Glycerol 3-phosphate + Glycerol + H+  (cytosol)
   Genes: SPAF_RS06980

115. anteisopentadecanoyl-Diacylglycerol kinase, EC 2.7.1.107
   1,2-Dianteisopentadecanoyl-sn-glycerol + ATP => ADP + H+ + 1,2-dianteisopentadecanoyl-sn-glycerol 3-phosphate (12-methyl-tetradecanoyl, anteiso-C15)  (cytosol)
   Genes: WP_014713167.1 or SPAF_RS07555

116. isohexadecanoyl-Diacylglycerol kinase, EC 2.7.1.107
   1,2-Diisohexadecanoyl-sn-glycerol + ATP => ADP + H+ + 1,2-diisohexadecanoyl-sn-glycerol 3-phosphate (14-methyl-pentadecanoyl, iso-C16)  (cytosol)
   Genes: SPAF_RS07555 or WP_014713167.1

117. isopentadecanoyl-Diacylglycerol kinase, EC 2.7.1.107
   1,2-Diisopentadecanoyl-sn-glycerol + ATP => ADP + H+ + 1,2-diisopentadecanoyl-sn-glycerol 3-phosphate (13-methyl-tetradecanoyl, iso-C15)  (cytosol)
   Genes: SPAF_RS07555 or WP_014713167.1

118. isotetradecanoyl-Diacylglycerol kinase, EC 2.7.1.107
   1,2-Diisotetradecanoyl-sn-glycerol + ATP => ADP + H+ + 1,2-diisotetradecanoyl-sn-glycerol 3-phosphate (12-methyl-tridecanoyl, iso-C14)  (cytosol)
   Genes: WP_014713167.1 or SPAF_RS07555

119. Phosphoethanolamine Cytidyltransferase, EC 2.7.7.14
   O-phosphonatoethanaminium(1-) + CTP + H+ => CDP-ethanolamine(1-) + Diphosphate  (cytosol)
   Genes: SPAF_RS02975

Genes: SPAF_RS00900, WP_013904717.1, SPAF_RS03700, WP_014713069.1, SPAF_RS08980, WP_041826561.1, SPAF_RS05515, SPAF_RS09925, SPAF_RS07555, WP_014713167.1, WP_041818427.1, SPAF_RS02120, WP_014713260.1, SPAF_RS00245, SPAF_RS04970, SPAF_RS09585, SPAF_RS06980, WP_014713562.1, WP_014713582.1, SPAF_RS02975, SPAF_RS08335, WP_003009208.1, SPAF_RS10240

Subsystem: Glycerophospholipid metabolism